Clostridium difficile CD196 (cgj-tang/MAMBO_MCMC_run): Aminosugar metabolism
Organism: Clostridioides difficile CD196
3 reactions and 2 genes.
The model file names no subsystems; reactions are grouped by the subsystem or pathway that their identifiers have in BiGG, VMH, KEGG or MetaCyc, so a group may be only a fragment of its pathway.

1. beta-1,4-N-acetylmannosaminyltransferase, EC 2.4.1.187
   UDP-N-acetyl-D-mannosamine + Undecaprenyl diphospho N-acetyl-glucosamine <-> N-Acetyl-beta-D-mannosaminyl-1,4-N-acetyl-D- glucosaminyldiphosphoundecaprenol + proton + UDP  (cytosol)

2. UDP-N-acetyl-D-glucosamine 2-epimerase (Hydrolysis), EC 5.1.3.14
   Water + UDP-N-acetyl-alpha-D-glucosamine(2-) <-> N-acetyl-D-mannosamine + proton + UDP  (cytosol)
   Genes: 645462.11.peg.959

3. UDP-N-acetylglucosamine 1-carboxyvinyltransferase (EC 2.5.1.7)
   Phosphoenolpyruvate + UDP-N-acetyl-alpha-D-glucosamine(2-) <-> hydrogenphosphate + UDP-N-acetyl-3-O-(1-carboxyvinyl)-D-glucosamine  (cytosol)
   Genes: 645462.11.peg.138